bin26.mdl (vicru93/Community-scale-metabolic-modelling-in-AD): genome-scale metabolic model of an organism or community that the file does not name
File bin26.mdl.xml in the GitHub repository vicru93/Community-scale-metabolic-modelling-in-AD.

The model has 783 reactions, 829 metabolites and 810 genes. Metabolites by compartment: cytosol 775, extracellular space 54.
The model file names no subsystems; reactions are grouped by the subsystem or pathway that their identifiers have in BiGG, VMH, KEGG or MetaCyc, so a group may be only a fragment of its pathway.

Subsystems (reactions, genes):
- Reactions with no subsystem: 92, 243
- Purine metabolism: 57, 53
- Exchange and demand reactions: 55, 0
- Pyrimidine metabolism: 39, 41
- Fatty acid biosynthesis: 33, 35
- Transport: 25, 26
- Glycerophospholipid metabolism: 25, 14
- Porphyrin and chlorophyll metabolism: 18, 4
- Arginine and proline metabolism: 17, 20
- Lipopolysaccharide biosynthesis: 17, 31
- Glycine, serine and threonine metabolism: 16, 34
- Glycolysis / Gluconeogenesis: 15, 33
- Histidine metabolism: 15, 11
- Pantothenate and CoA biosynthesis: 13, 9
- Lysine biosynthesis: 13, 16
- Alanine, aspartate and glutamate metabolism: 13, 21
- Folate biosynthesis: 12, 11
- Nicotinate and nicotinamide metabolism: 12, 19
- Cysteine and methionine metabolism: 12, 17
- Phenylalanine, tyrosine and tryptophan biosynthesis: 12, 14
- Terpenoid backbone biosynthesis: 11, 10
- Ubiquinone and other terpenoid-quinone biosynthesis: 11, 4
- Thiamine metabolism: 9, 14
- Transport, extracellular: 9, 10
- One carbon pool by folate: 9, 10
- Valine, leucine and isoleucine biosynthesis: 9, 8
- Murein Recycling: 8, 10
- Fatty Acid Degradation: 8, 2
- Amino sugar and nucleotide sugar metabolism: 7, 9
- Inorganic Ion Transport and Metabolism: 7, 1
- Cofactor and Prosthetic Group Biosynthesis: 7, 2
- Peptidoglycan biosynthesis: 6, 10
- Riboflavin metabolism: 6, 7
- Cell Envelope Biosynthesis: 6, 9
- Pentose phosphate pathway: 6, 12
- Pyruvate metabolism: 6, 14
- biotin biosynthesis I: 6, 16
- Fructose and mannose metabolism: 5, 7
- Galactose metabolism: 5, 6
- Valine, leucine and isoleucine degradation: 5, 10
- Transport, Inner Membrane: 5, 4
- Streptomycin biosynthesis: 4, 10
- Vitamin B6 metabolism: 4, 6
- Methane metabolism: 4, 6
- Oxidative Phosphorylation: 4, 4
- Propanoate metabolism: 4, 10
- superpathway of chorismate metabolism: 4, 1
- Transport, Outer Membrane Porin: 4, 2
- Glycerolipid metabolism: 3, 4
- Citrate cycle (TCA cycle): 3, 8
- Nitrogen metabolism: 3, 2
- Tryptophan metabolism: 3, 4
- D-Glutamine and D-glutamate metabolism: 3, 6
- D-Alanine metabolism: 3, 4
- Carbon fixation in photosynthetic organisms: 3, 4
- beta-Alanine metabolism: 3, 6
- Amino Acid Metabolism: 2, 2
- Phenylalanine metabolism: 2, 6
- Taurine and hypotaurine metabolism: 2, 6
- Murein Biosynthesis: 2, 4
- Biotin metabolism: 2, 1
- Lysine degradation: 2, 2
- Glyoxylate and dicarboxylate metabolism: 2, 6
- Glutathione metabolism: 2, 4
- Methionine Metabolism: 2, 2
- Transport, Mitochondrial: 2, 2
- long-chain fatty acid activation: 2, 8
- Nucleotide Salvage Pathway: 2, 2
- Pentose and glucuronate interconversions: 1, 2
- superpathway of (Kdo)2-lipid A biosynthesis: 1, 2
- Selenoamino acid metabolism: 1, 4
- L-lysine biosynthesis I: 1, 2
- Aminobenzoate degradation: 1, 2
- Purine and Pyrimidine Biosynthesis: 1, 2
- superoxide radicals degradation: 1, 2
- Oxidoreduction of electron transfer metabolites: 1, 2
- rubber biosynthesis: 1, 2
- Lipopolysaccharide Biosynthesis / Recycling: 1, 2
- Lipid A-core biosynthesis (E. coli K-12): 1, 4
- Cysteine Metabolism: 1, 2
- Tyrosine metabolism: 1, 2
- Citric Acid Cycle: 1, 3
- Butanoate metabolism: 1, 8
- Starch and sucrose metabolism: 1, 2
- aerobic respiration I (cytochrome c): 1, 2
- Alternate Carbon Metabolism: 1, 2
- Sulfur metabolism: 1, 3
- Styrene degradation: 1, 2
- Nucleotide Metabolism: 1, 2
- Other Amino Acid Metabolism: 1, 2
- 9-decynoate biosynthesis: 1, 6
- sedoheptulose bisphosphate bypass: 1, 2
- Fatty acid activation: 1, 8
- thiazole biosynthesis II (aerobic bacteria): 1, 2
- pyruvate fermentation to acetate and lactate I: 1, 2
- coenzyme B/coenzyme M regeneration III (coenzyme F420-dependent): 1, 4
- ATP biosynthesis: 1, 10
- thiamine diphosphate biosynthesis I (E. coli): 1, 2
- molybdenum cofactor biosynthesis: 1, 2
- thiazole biosynthesis I (facultative anaerobic bacteria): 1, 2
- methylerythritol phosphate pathway I: 1, 2
- lipoate biosynthesis and incorporation III (Bacillus): 1, 2
- Entner-Doudoroff pathway III (semi-phosphorylative): 1, 2
- thioredoxin pathway: 1, 2
- thiazole component of thiamine diphosphate biosynthesis I: 1, 3
- aminopropanol phosphate biosynthesis II: 1, 0
- Transport, Vacuolar: 1, 0
- L-lysine degradation VII: 1, 0
- Teichoic acid biosynthesis: 1, 0
- Fatty acid synthesis: 1, 0
- Synthesis and degradation of ketone bodies: 1, 0
- ophiobolin F biosynthesis: 1, 0
- Quinone Biosynthesis: 1, 0

Biomass reaction GramNegativeBiomass: 0.0121667 DNA + 0.544167 Protein + 0.191167 mRNA + 0.00160004 CoA + 0.00160004 ACP + 0.00160004 NAD + 0.00160004 NADP + 0.00160004 K+ + 0.00160004 Mg + 0.00160004 fe3 + 0.00160004 Ca2+ + 0.00160004 Cl- + 0.00160004 Co2+ + 0.00160004 Cu2+ + 0.00160004 FAD + 0.00160004 Fe2+ + 0.00160004 Mn2+ + 0.00160004 Sulfate + 0.00160004 Zn2+ + 0.00160004 Pyridoxal phosphate + 0.00160004 Riboflavin + 0.00160004 S-Adenosyl-L-methionine + 0.00160004 10-Formyltetrahydrofolate + 0.00160004 Tetrahydrofolate + 0.00160004 5-Methyltetrahydrofolate + 0.00160004 GSH + 0.00160004 Heme + 0.00160004 Siroheme + 0.00160004 Spermidine + 0.00160004 Putrescine + 0.00160004 TPP + 0.00160004 Ubiquinone-8 + 0.00160004 2-Demethylmenaquinone 8 + 0.00160004 Menaquinone 8 + 0.00160004 Calomide + 0.0248035 Stearoylcardiolipin (B. subtilis) + 0.0248035 Phosphatidylglycerol dioctadecanoyl + 0.0248035 phosphatidylethanolamine dioctadecanoyl + 0.0320793 Lauroyl-KDO2-lipid IV(A) + 0.0320793 Bactoprenyl diphosphate + 0.0320793 Peptidoglycan polymer (n subunits) + 40 ATP + 40 H2O => 0.00160004 apo-ACP + 39.9984 Phosphate + 0.00160004 Dimethylbenzimidazole + 0.00160004 Cobinamide + 0.0320793 Peptidoglycan polymer (n-1 subunits) + 40 ADP + 40 H+ + Biomass